AGORA2 Salmonella enterica subsp enterica serovar Agona str 67 H 09: Ubiquinone and other terpenoid-quinone biosynthesis
Organism: Salmonella enterica subsp enterica serovar Agona str 67 H 09
23 reactions and 17 genes.

1. oxidoreductase (2OMMBOX), EC 1.14.13.-
   2-Octaprenyl-3-methyl-6-methoxy-1,4-benzoquinone + Nicotinamide adenine dinucleotide phosphate - reduced + O2 => Water + Nicotinamide adenine dinucleotide phosphate + 2-Octaprenyl-3-methyl-5-hydroxy-6-methoxy-1,4-benzoquinone  (cytosol)
   Genes: 1265667.3.676_16.peg
   MetaNetX MNXR60025

2. 3-demethylubiquinone-9 3-o-methyltransferase (DMQMT2), EC 2.1.1.64
   S-Adenosyl-L-methionine + 2-Octaprenyl-3-methyl-5-hydroxy-6-methoxy-1,4-benzoquinone <=> S-Adenosyl-L-homocysteine + Ubiquinone-8  (cytosol)
   Genes: 1265667.3.2101_11.peg or 1265667.3.2101_11.peg or 1265667.3.2275_11.peg or 1265667.3.2275_11.peg
   MetaNetX MNXR85363

3. S-adenosylmethione:2-demthylmenaquinone methyltransferase (menaquinone 8) (AMMQT8r)
   2-Demethylmenaquinone 8 + S-Adenosyl-L-methionine <=> S-Adenosyl-L-homocysteine + proton + Menaquinone 8  (cytosol)
   Genes: 1265667.3.4028.peg
   MetaNetX MNXR68360

4. S-adenosylmethione:2-demthylmenaquinole methyltransferase (menaquinone 8) (AMMQLT8), EC 2.1.1.163
   2-Demethylmenaquinol 8 + S-Adenosyl-L-methionine => S-Adenosyl-L-homocysteine + proton + Menaquinol 8  (cytosol)
   MetaNetX MNXR710

5. Chorismate pyruvate lyase (CHRPL), EC 4.1.3.40
   chorismate => 4-hydroxybenzoate + Pyruvate  (cytosol)
   Genes: 1265667.3.2934_1.peg
   MetaNetX MNXR1161

6. Hydroxybenzoate octaprenyltransferase (HBZOPT), EC 2.5.1.39
   4-hydroxybenzoate + all-trans-Octaprenyl diphosphate => 3-Octaprenyl-4-hydroxybenzoate + Diphosphate  (cytosol)
   Genes: 1265667.3.2933_4.peg
   MetaNetX MNXR55621

7. Octaprenyl-hydroxybenzoate decarboxylase (OPHBDC), EC 4.1.1.-
   3-Octaprenyl-4-hydroxybenzoate + proton => 2-Octaprenylphenol + Carbon dioxide  (cytosol)
   Genes: 1265667.3.4020_6.peg
   MetaNetX MNXR3978

8. 2-Octaprenylphenol hydroxylase (anaerobic) (OPHHX3)
   2-Octaprenylphenol + 2 ATP + 3 Water + Nicotinamide adenine dinucleotide => 2-Octaprenyl-6-hydroxyphenol + 2 ADP + 3 proton + Nicotinamide adenine dinucleotide - reduced + 2 hydrogenphosphate  (cytosol)
   MetaNetX MNXR3981

9. 2-octaprenyl-6-hydroxyphenol methylase (OHPHM), EC 2.1.1.222, 2.1.1.64
   2-Octaprenyl-6-hydroxyphenol + S-Adenosyl-L-methionine => 2-Octaprenyl-6-methoxyphenol + S-Adenosyl-L-homocysteine + proton  (cytosol)
   Genes: 1265667.3.2101_11.peg or 1265667.3.2101_11.peg or 1265667.3.2275_11.peg or 1265667.3.2275_11.peg
   MetaNetX MNXR3953

10. 2-octaprenyl-6-methoxyphenol hydroxylase (2OMPHH), EC 1.14.13.-
   2-Octaprenyl-6-methoxyphenol + O2 => 2-Octaprenyl-6-methoxy-1,4-benzoquinone + Water  (cytosol)
   Genes: 1265667.3.945.peg
   MetaNetX MNXR80794

11. 2-octaprenyl-6-methoxyphenol hydroxylase (anaerobic) (OMPHHX3), EC 1.14.13.-
   2-Octaprenyl-6-methoxyphenol + 2 ATP + 3 Water + Nicotinamide adenine dinucleotide => 2-Octaprenyl-6-methoxy-1,4-benzoquinol + 2 ADP + 3 proton + Nicotinamide adenine dinucleotide - reduced + 2 hydrogenphosphate  (cytosol)

12. 2-Octaprenyl-6-methoxy-benzoquinol methylase (OMBZLM), EC 2.1.1.201
   2-Octaprenyl-6-methoxy-1,4-benzoquinol + S-Adenosyl-L-methionine => 2-Octaprenyl-3-methyl-6-methoxy- 1,4-benzoquinol + S-Adenosyl-L-homocysteine + proton  (cytosol)
   MetaNetX MNXR69584

13. 2-Octaprenyl-3-methyl-6-methoxy-1,4-benzoquinol hydroxylase (anaerobic) (OMMBLHX3), EC 1.14.13.-
   2-Octaprenyl-3-methyl-6-methoxy- 1,4-benzoquinol + 2 ATP + 3 Water + Nicotinamide adenine dinucleotide => 2-Octaprenyl-3-methyl-5-hydroxy-6-methoxy-1,4-benzoquinol + 2 ADP + 3 proton + Nicotinamide adenine dinucleotide - reduced + 2 hydrogenphosphate  (cytosol)
   MetaNetX MNXR69587

14. 3-Dimethylubiquinonol 3-methyltransferase (DMQMT), EC 2.1.1.64
   2-Octaprenyl-3-methyl-5-hydroxy-6-methoxy-1,4-benzoquinol + S-Adenosyl-L-methionine => S-Adenosyl-L-homocysteine + proton + Ubiquinol-8  (cytosol)
   MetaNetX MNXR1632

15. isochorismate synthase (ICHORS), EC 5.4.99.6
   chorismate <=> Isochorismate  (cytosol)
   Genes: 1265667.3.304.peg
   MetaNetX MNXR3070

16. 2-succinyl-5-enolpyruvyl-6-hydroxy-3-cyclohexene-1-carboxylic-acid synthase (SEPHCHS), EC 2.2.1.9
   2-Oxoglutarate + proton + Isochorismate => 2-Succinyl-5-enolpyruvyl-6-hydroxy-3-cyclohexene-1-carboxylate + Carbon dioxide  (cytosol)
   Genes: 1265667.3.305.peg
   MetaNetX MNXR57284

17. 2-succinyl-6-hydroxy-2,4-cyclohexadiene-1-carboxylate synthase (SHCHCS3), EC 4.2.99.20
   2-Succinyl-5-enolpyruvyl-6-hydroxy-3-cyclohexene-1-carboxylate => 2-Succinyl-6-hydroxy-2,4-cyclohexadiene-1-carboxylate + Pyruvate  (cytosol)
   Genes: 1265667.3.306.peg
   MetaNetX MNXR57288

18. O-succinylbenzoate-CoA synthase (SUCBZS), EC 4.2.1.-
   2-Succinyl-6-hydroxy-2,4-cyclohexadiene-1-carboxylate => Water + o-Succinylbenzoate  (cytosol)
   Genes: 1265667.3.308.peg
   MetaNetX MNXR4945

19. o-succinylbenzoate-CoA ligase (SUCBZL), EC 6.2.1.26
   ATP + Coenzyme A + o-Succinylbenzoate => AMP + Diphosphate + O-Succinylbenzoyl-CoA  (cytosol)
   Genes: 1265667.3.309.peg
   MetaNetX MNXR4944

20. 1,4-dihydroxy-2-naphthoyl-CoA synthase (DHNAS)
   proton + O-Succinylbenzoyl-CoA => 1,4-Dihydroxy-2-naphthoyl-CoA + Water  (cytosol)
   Genes: SA67_RS08505

21. 1,4-dihydroxy-2-naphthoyl-CoA hydrolase (NCOAH)
   1,4-Dihydroxy-2-naphthoyl-CoA + Water => Coenzyme A + 1,4-Dihydroxy-2-naphthoate + proton  (cytosol)
   Genes: 1265667.3.1357.peg

22. 1,4-dihydroxy-2-naphthoate octaprenyltransferase (DHNAOT)
   1,4-Dihydroxy-2-naphthoate + all-trans-Octaprenyl diphosphate => 2-Demethylmenaquinone 8 + Carbon dioxide + proton + Diphosphate  (cytosol)
   Genes: 1265667.3.3966.peg

23. naphthoate synthase (NPHS), EC 4.1.3.36
   O-Succinylbenzoyl-CoA => Coenzyme A + 1,4-Dihydroxy-2-naphthoate  (cytosol)
   Genes: 1265667.3.307.peg
   MetaNetX MNXR3857